One subsystem of iYO844 (felipeg210303/GEMcompare), a genome-scale metabolic model of an organism or community that the file does not name: 5 reactions and 1 gene.
The model file names no subsystems; reactions are grouped by the subsystem or pathway that their identifiers have in BiGG, VMH, KEGG or MetaCyc, so a group may be only a fragment of its pathway.

reaction | equation | compartment | EC | gene rule | PMID
FMN-dependent monooxygenase (butanesulfonate) | buts + fmnRD + o2 → btal + fmn + h2o + h + so3 | cytoplasm | 1.14.14.34, 1.14.14.5, 1.14.14. | BG10658 | -
FMN-dependent monooxygenase (hexanesulfonate) | fmnRD + hexs + o2 → fmn + h2o + h + hxal + so3 | cytoplasm | - | BG10658 | -
FMN-dependent monooxygenase (taurine) | fmnRD + o2 + taur → amacald + fmn + h2o + h + so3 | cytoplasm | 1.14.14.5 | BG10658 | -
FMN-dependent monooxygenase (isethionate) | fmnRD + istnt + o2 → fmn + gcald + h2o + h + so3 | cytoplasm | - | BG10658 | -
fmnRD dependent monooxygenase (methanesulfonate) | fmnRD + mso3 + o2 → fald + fmn + h2o + h + so3 | cytoplasm | 1.14.14.5 | BG10658 | -

Subsystem: Inorganic Ion Transport and Metabolism